Cardiolipin Biosynthesis CL(18:1(9Z)/18:2(9Z,12Z)/20:4(5Z,8Z,11Z,14Z)/18:4(6Z,9Z,12Z,15Z)) (SMP0292334)

Organism: Mus musculus
Category: Metabolite Pathway / Metabolic

Summary:
Cardiolipin (CL) is an important component of the inner mitochondrial membrane where it constitutes about 20% of the total lipid composition. It is essential for the optimal function of numerous enzymes that are involved in mitochondrial energy metabolism (Wikipedia). Cardiolipin biosynthesis occurs mainly in the mitochondria, but there also exists an alternative synthesis route for CDP-diacylglycerol that takes place in the endoplasmic reticulum. This second route may supplement this pathway. All membrane-localized enzymes are coloured dark green in the image. First, dihydroxyacetone phosphate (or glycerone phosphate) from glycolysis is used by the cytosolic enzyme glycerol-3-phosphate dehydrogenase [NAD(+)] to synthesize sn-glycerol 3-phosphate. Second, the mitochondrial outer membrane enzyme glycerol-3-phosphate acyltransferase esterifies an acyl-group to the sn-1 position of sn-glycerol 3-phosphate to form 1-acyl-sn-glycerol 3-phosphate (lysophosphatidic acid or LPA). Third, the enzyme 1-acyl-sn-glycerol-3-phosphate acyltransferase converts LPA into phosphatidic acid (PA or 1,2-diacyl-sn-glycerol 3-phosphate) by esterifying an acyl-group to the sn-2 position of the glycerol backbone. PA is then transferred to the inner mitochondrial membrane to continue cardiolipin synthesis. Fourth, magnesium-dependent phosphatidate cytidylyltransferase catalyzes the conversion of PA into CDP-diacylglycerol. Fifth, CDP-diacylglycerol--glycerol-3-phosphate 3-phosphatidyltransferase synthesizes phosphatidylglycerophosphate (PGP). Sixth, phosphatidylglycerophosphatase and protein-tyrosine phosphatase dephosphorylates PGP to form phosphatidylglycerol (PG). Last, cardiolipin synthase catalyzes the synthesis of cardiolipin by transferring a phosphatidyl group from a second CDP-diacylglycerol to PG. It requires a divalent metal cation cofactor.

Proteins:
Glycerol-3-phosphate dehydrogenase [NAD(+)], cytoplasmic (Gpd1, P13707); Glycerol-3-phosphate dehydrogenase [NAD(+)], cytoplasmic (Gpd1, Q5DTS5); 1-Acyl-sn-glycerol-3-phosphate acyltransferase epsilon (Agpat5, Q9D1E8); 1-acyl-sn-glycerol-3-phosphate acyltransferase epsilon (Agpat5, Q8CGN6); Phosphatidate cytidylyltransferase 2 (Cds2, Q99L43); Phosphatidate cytidylyltransferase 2 (Cds2, Q6NSU1); CDP-diacylglycerol--glycerol-3-phosphate 3-phosphatidyltransferase, mitochondrial (Pgs1, Q8BHF7); CDP-diacylglycerol--glycerol-3-phosphate 3-phosphatidyltransferase, mitochondrial (Pgs1, Q8R4R7); Phosphatidylglycerophosphatase and protein-tyrosine phosphatase 1 (Ptpmt1, Q66GT5); Phosphatidylglycerophosphatase and protein-tyrosine phosphatase 1 (Ptpmt1, Q9D622); Glycerol-3-phosphate acyltransferase; Cardiolipin synthase

Genes in the diagram:
Gpam, Crls1

Metabolites:
CDP-DG(18:1(9Z)/18:2(9Z,12Z)); Coenzyme A; Cytidine monophosphate; Cytidine triphosphate; Dihydroxyacetone phosphate; Glycerol 3-phosphate; Hydrogen Ion; Linoleoyl-CoA; LysoPA(18:1(9Z)/0:0); NAD; NADH; Oleoyl-CoA; PA(18:1(9Z)/18:2(9Z,12Z)); PG(16:0/16:0); PGP(18:1(9Z)/18:2(9Z,12Z)); Phosphate; Pyrophosphate; Water

Reactions among these elements:
1. Dihydroxyacetone phosphate + NADH => Glycerol 3-phosphate + NAD; catalysed by Glycerol-3-phosphate dehydrogenase [NAD(+)], cytoplasmic (Gpd1)
2. Oleoyl-CoA + Glycerol 3-phosphate => Coenzyme A + LysoPA(18:1(9Z)/0:0); catalysed by Glycerol-3-phosphate acyltransferase (Gpam), glycerol-3-phosphate acyltransferase
3. LysoPA(18:1(9Z)/0:0) + Linoleoyl-CoA => PA(18:1(9Z)/18:2(9Z,12Z)) + Coenzyme A; catalysed by 1-Acyl-sn-glycerol-3-phosphate acyltransferase epsilon (Agpat5)
4. Cytidine triphosphate + PA(18:1(9Z)/18:2(9Z,12Z)) => Pyrophosphate + CDP-DG(18:1(9Z)/18:2(9Z,12Z)); catalysed by Phosphatidate cytidylyltransferase 2 (Cds2)
5. CDP-DG(18:1(9Z)/18:2(9Z,12Z)) + Glycerol 3-phosphate => PGP(18:1(9Z)/18:2(9Z,12Z)) + Cytidine monophosphate; catalysed by CDP-diacylglycerol--glycerol-3-phosphate 3-phosphatidyltransferase, mitochondrial (Pgs1)

References:
PMID 3027100, PMID 3755721, PMID 3015943, PMID 1721057, PMID 16682971, PMID 16141072